Path2Models BMID000000140587: D-Arginine and D-ornithine metabolism
Organism: Staphylococcus haemolyticus (strain JCSC1435)
3 reactions and 1 gene.
The model assigns no subsystems; reactions are grouped by the KEGG pathway of their KEGG reaction, so a group may be only a fragment of its pathway. Arrows are two-way because the pipeline did not curate directions.

- D-argininium(1+) + a 2-oxocarboxylate <-> 5-guanidino-2-oxopentanoate + a D-amino acid in the intracellular. D-Arginine:2-oxoglutarate aminotransferase (EC 2.6.1.21), encoded by SH1172.
- D-ornithinium(1+) + a 2-oxocarboxylate <-> 5-amino-2-oxopentanoic acid zwitterion + a D-amino acid in the intracellular. D-Ornithine:2-oxoglutarate aminotransferase (EC 2.6.1.21), encoded by SH1172.
- NH4(+) + 5-amino-2-oxopentanoic acid zwitterion + hydrogen peroxide <-> D-ornithinium(1+) + H2O + dioxygen in the intracellular. D-Ornithine:oxygen oxidoreductase (deaminating) (EC 1.4.3.3), encoded by SH1172.